Pentose and glucuronate interconversions - Capnocytophaga sp. oral taxon 902
KEGG pathway capo00040
Organism: Capnocytophaga sp. oral taxon 902 (Prokaryotes > Bacteria > Bacteroidota > Capnocytophaga)
Derived from the reference map by orthology, which does not show that the pathway is active here.
Class: Metabolism > Carbohydrate metabolism

Reactions:
- UDP-glucose <=> UDP-glucuronate. UDP-glucose + H2O + 2 NAD+ <=> UDP-glucuronate + 2 NADH + 2 H+ (R00286, EC 1.1.1.22). Catalysed by UDPglucose 6-dehydrogenase: HW278_05150.
- D-Ribulose 5-phosphate <=> D-Xylulose 5-phosphate (R01529, EC 5.1.3.1). Catalysed by ribulose-phosphate 3-epimerase: HW278_02940.
